One subsystem of Clostridium ljungdahlii DSM 13528 (matthiaskoenig/cy3sbml), a genome-scale metabolic model of Clostridium ljungdahlii DSM 13528: 13 reactions and 15 genes.

1. Aspartate carbamoyltransferase, EC 2.1.3.2
   L-Aspartate + Carbamoyl phosphate -> N-Carbamoyl-L-aspartate + H+ + Phosphate  (cytosol)
   Genes: CLJU_RS17595 and CLJU_RS17590

2. Dihydroorotase, EC 3.5.2.3
   (S)-Dihydroorotate + H2O <-> N-Carbamoyl-L-aspartate + H+  (cytosol)
   Genes: CLJU_RS18360

3. Cytosine deaminase, EC 3.5.4.1
   Cytosine + H2O + H+ -> Ammonium + Uracil  (cytosol)
   Genes: CLJU_RS09420

4. Dihydrouracil dehydrogenase (NADP), EC 1.3.1.2
   5,6-dihydrouracil + Nicotinamide adenine dinucleotide phosphate <-> H+ + Nicotinamide adenine dinucleotide phosphate - reduced + Uracil  (cytosol)
   Genes: CLJU_RS17650

5. DCMP deaminase, EC 3.5.4.12
   DCMP + H2O + H+ -> DUMP + Ammonium  (cytosol)
   Genes: CLJU_RS01140

6. Uridylate kinase (dUMP), EC 2.7.4.13, 2.7.4.4, 2.7.4.9
   ATP + DUMP <-> ADP + DUDP  (cytosol)
   Genes: pyrH

7. Dihydroorotic acid (menaquinone-8)
   (S)-Dihydroorotate + Menaquinone 8 -> Menaquinol 8 + Orotate  (cytosol)
   Genes: CLJU_RS17575 and CLJU_RS17580

8. Orotate phosphoribosyltransferase, EC 2.4.2.10
   Orotidine 5'-phosphate + Diphosphate <-> Orotate + 5-Phospho-alpha-D-ribose 1-diphosphate  (cytosol)
   Genes: CLJU_RS17570

9. DUTP diphosphatase, EC 3.6.1.-, 3.6.1.23, 3.6.1.9
   DUTP + H2O -> DUMP + H+ + Diphosphate  (cytosol)
   Genes: CLJU_RS04975

10. Orotidine-5'-phosphate decarboxylase, EC 4.1.1.23
   H+ + Orotidine 5'-phosphate -> CO2 + UMP  (cytosol)
   Genes: CLJU_RS17585

11. UMP kinase, EC 2.7.4.14, 2.7.4.22, 2.7.4.4
   ATP + UMP <-> ADP + UDP  (cytosol)
   Genes: pyrH

12. Pyrimidine-nucleoside phosphorylase (cytosine), EC 2.4.2.2
   Cytosine + Alpha-D-Ribose 1-phosphate -> Cytidine + Phosphate  (cytosol)
   Genes: deoA

13. Thioredoxin reductase (NADPH), EC 1.6.4.5, 1.8.1.9
   H+ + Nicotinamide adenine dinucleotide phosphate - reduced + Oxidized thioredoxin -> Nicotinamide adenine dinucleotide phosphate + Reduced thioredoxin  (cytosol)
   Genes: CLJU_RS13735 or CLJU_RS19940

Genes: CLJU_RS17595, CLJU_RS17590, CLJU_RS09420, CLJU_RS01140, CLJU_RS17575, CLJU_RS17580, CLJU_RS18360, CLJU_RS17650, CLJU_RS04975, CLJU_RS17585, CLJU_RS17570, deoA, CLJU_RS13735, CLJU_RS19940, pyrH

Subsystem: Pyrimidine metabolism